BiGGr 562_55805: Alanine and Aspartate Metabolism
Organism: Escherichia coli (genome 562.55805)
8 reactions and 12 genes.
The model file names no subsystems; reactions are grouped by the subsystem or pathway that their identifiers have in BiGG, VMH, KEGG or MetaCyc, so a group may be only a fragment of its pathway.

1. alanine racemase (ALAR), EC 5.1.1.1
   L-alanine ⇌ D-alanine  (cytosol)
   Genes: ALJNPMLL_02768 or ALJNPMLL_04402

2. L-alanine transaminase (ALATA_L), EC 2.6.1.2
   2-oxoglutarate(2-) + L-alanine ⇌ L-glutamate(1-) + pyruvate  (cytosol)
   Genes: ALJNPMLL_01624 or ALJNPMLL_01542

3. aspartate transaminase (ASPTA), EC 2.6.1.1
   2-oxoglutarate(2-) + L-aspartate(1-) ⇌ L-glutamate(1-) + oxaloacetate(2-)  (cytosol)
   Genes: ALJNPMLL_03050 or ALJNPMLL_04401

4. L-asparaginase (ASNNpp), EC 3.5.1.1, 3.5.1.38, 3.5.5.4
   L-asparagine + H2O → L-aspartate(1-) + ammonium  (periplasm)
   Genes: ALJNPMLL_00866

5. L-aspartase (ASPT), EC 4.3.1.1
   L-aspartate(1-) → fumarate(2-) + ammonium  (cytosol)
   Genes: ALJNPMLL_04313

6. L-asparaginase (ASNN), EC 3.5.1.1, 3.5.1.38, 3.5.5.4
   L-asparagine + H2O → L-aspartate(1-) + ammonium  (cytosol)
   Genes: ALJNPMLL_02160 or ALJNPMLL_03151

7. asparagine synthetase (ASNS2), EC 6.3.1.1, 6.3.5.4
   L-aspartate(1-) + ATP(4-) + ammonium → adenosine 5'-monophosphate(2-) + L-asparagine + hydron + diphosphate(3-)  (cytosol)
   Genes: ALJNPMLL_04743 or ALJNPMLL_03365

8. asparagine synthase (glutamine-hydrolysing) (ASNS1), EC 6.3.5.4
   L-aspartate(1-) + ATP(4-) + L-glutamine + H2O → adenosine 5'-monophosphate(2-) + L-asparagine + L-glutamate(1-) + hydron + diphosphate(3-)  (cytosol)
   Genes: ALJNPMLL_03365